# Phospholipid Biosynthesis CL(16:0/18:1(9Z)/16:1(9Z)/18:1(9Z)) (SMP0121690, PW122998)

Organism: Pseudomonas aeruginosa
Category: Metabolite Pathway / Metabolic
Propagated by homology from SMP0001379

## Description
Phospholipids are membrane components in P. aeruginosa. All phospholipids contain sn-glycerol-3-phosphate esterified with fatty acids at the sn-1 and sn-2 positions. The reaction starts from a glycerone phosphate (dihydroxyacetone phosphate) produced in glycolysis. The glycerone phosphate is transformed into an sn-glycerol 3-phosphate (glycerol 3 phosphate) by NADPH-driven glycerol-3-phosphate dehydrogenase. sn-Glycerol 3-phosphate is transformed to a 1-acyl-sn-glycerol 3-phosphate (lysophosphatidic acid). This can be achieved by an sn-glycerol-3-phosphate acyltransferase that interacts either with a long-chain acyl-CoA or with an acyl-[acp]. The 1-acyl-sn-glycerol 3-phosphate is transformed into a 1,2-diacyl-sn-glycerol 3-phosphate (phosphatidic acid) through a 1-acylglycerol-3-phosphate O-acyltransferase. This compound is then converted into a CPD-diacylglycerol through a CTP phosphatidate cytididyltransferase. CPD-diacylglycerol can be transformed either into an L-1-phosphatidylserine or an L-1-phosphatidylglycerol-phosphate through a phosphatidylserine synthase or a phosphatidylglycerophosphate synthase, respectively. The L-1-phosphatidylserine transforms into L-1-phosphatidylethanolamine through a phosphatidylserine decarboxylase. On the other hand, L-1-phosphatidylglycerol-phosphate gets transformed into an L-1-phosphatidyl-glycerol through a phosphatidylglycerophosphatase. These 2 products combine to produce a cardiolipin and an ethanolamine. The L-1 phosphatidyl-glycerol can also interact with cardiolipin synthase resulting in a glycerol and a cardiolipin.

## Reactions and transport
1. Dihydroxyacetone phosphate + Hydrogen Ion + NADPH => NADP + Glycerol 3-phosphate; catalysed by glycerol-3-phosphate dehydrogenase (aerobic); EC 1.1.1.94
2. acyl-[acp] + Glycerol 3-phosphate => a holo-[acyl-carrier protein] + LPA(16:0/0:0); catalysed by Glycerol-3-phosphate acyltransferase (plsB); EC 2.3.1.15
3. LPA(16:0/0:0) + acyl-[acp] => PA(16:0/18:1(9Z)) + a holo-[acyl-carrier protein]; EC 2.3.1.51
4. PA(16:0/18:1(9Z)) + Cytidine triphosphate + Hydrogen Ion => CDP-DG(16:0/18:1(9Z)) + Pyrophosphate
5. CDP-DG(16:0/18:1(9Z)) + L-Serine => Cytidine monophosphate + PS(16:0/18:1(9Z)) + Hydrogen Ion
6. PS(16:0/18:1(9Z)) + Hydrogen Ion => Carbon dioxide + PE(16:0/18:1(9Z)); catalysed by Phosphatidylserine decarboxylase proenzyme (psd)
7. Oleoyl-CoA + LPA(16:0/0:0) => Coenzyme A + PA(16:0/18:1(9Z))
8. Palmityl-CoA + Glycerol 3-phosphate => Coenzyme A + LPA(16:0/0:0); catalysed by Glycerol-3-phosphate acyltransferase (plsB)
9. Glycerol 3-phosphate + CDP-DG(16:1(9Z)/18:1(9Z)) => Cytidine monophosphate + Hydrogen Ion + PGP(16:1(9Z)/18:1(9Z)); EC 2.7.8.5
10. Water + PGP(16:1(9Z)/18:1(9Z)) => PG(16:1(9Z)/18:1(9Z)) + Phosphate; catalysed by phosphatidylglycerophosphatase
11. PG(16:1(9Z)/18:1(9Z)) + PG(16:0/18:1(9Z)) => Glycerol + CL(16:0/18:1(9Z)/16:1(9Z)/18:1(9Z)); catalysed by cardiolipin synthase (clsA); EC 2.7.8.-
12. PG(16:1(9Z)/18:1(9Z)) + PE(16:0/18:1(9Z)) => Ethanolamine + CL(16:0/18:1(9Z)/16:1(9Z)/18:1(9Z))

## Linked pathways
Glycolysis and Pyruvate Dehydrogenase (SMP0000807) via Dihydroxyacetone phosphate

## Proteins
Cardiolipin synthase A (clsA, B7V5T6); acyl-[acp]; Phosphatidylserine decarboxylase proenzyme (psd, A6VD70); Glycerol-3-phosphate acyltransferase (plsB, B7V2U0)

## Metabolites
CDP-DG(16:0/18:1(9Z)); CDP-DG(16:1(9Z)/18:1(9Z)); CL(16:0/18:1(9Z)/16:1(9Z)/18:1(9Z)); Carbon dioxide; Coenzyme A; Cytidine monophosphate; Cytidine triphosphate; Dihydroxyacetone phosphate; Ethanolamine; Glycerol; Glycerol 3-phosphate; Hydrogen Ion; L-Serine; LPA(16:0/0:0); NADP; NADPH; Oleoyl-CoA; PA(16:0/18:1(9Z)); PE(16:0/18:1(9Z)); PG(16:0/18:1(9Z)); PG(16:1(9Z)/18:1(9Z)); PGP(16:1(9Z)/18:1(9Z)); PS(16:0/18:1(9Z)); Palmityl-CoA; Phosphate; Pyrophosphate; Water; a holo-[acyl-carrier protein]

## References
PMID 17038190, PMID 28767643, PMID 8654980, PMID 10984043, PMID 19047519